Cardiolipin Biosynthesis CL(14:0/20:3(8Z,11Z,14Z)/20:4(8Z,11Z,14Z,17Z)/20:5(5Z,8Z,11Z,14Z,17Z)) (SMP0083345, PW084363)

Organism: Caenorhabditis elegans
Category: Metabolic

Summary
Cardiolipin (CL) is an important component of the inner mitochondrial membrane where it constitutes about 20% of the total lipid composition. It is essential for the optimal function of numerous enzymes that are involved in mitochondrial energy metabolism (Wikipedia). Cardiolipin biosynthesis occurs mainly in the mitochondria, but there also exists an alternative synthesis route for CDP-diacylglycerol that takes place in the endoplasmic reticulum. This second route may supplement this pathway. All membrane-localized enzymes are coloured dark green in the image. First, dihydroxyacetone phosphate (or glycerone phosphate) from glycolysis is used by the cytosolic enzyme glycerol-3-phosphate dehydrogenase [NAD(+)] to synthesize sn-glycerol 3-phosphate. Second, the mitochondrial outer membrane enzyme glycerol-3-phosphate acyltransferase esterifies an acyl-group to the sn-1 position of sn-glycerol 3-phosphate to form 1-acyl-sn-glycerol 3-phosphate (lysophosphatidic acid or LPA). Third, the enzyme 1-acyl-sn-glycerol-3-phosphate acyltransferase converts LPA into phosphatidic acid (PA or 1,2-diacyl-sn-glycerol 3-phosphate) by esterifying an acyl-group to the sn-2 position of the glycerol backbone. PA is then transferred to the inner mitochondrial membrane to continue cardiolipin synthesis. Fourth, magnesium-dependent phosphatidate cytidylyltransferase catalyzes the conversion of PA into CDP-diacylglycerol. Fifth, CDP-diacylglycerol--glycerol-3-phosphate 3-phosphatidyltransferase synthesizes phosphatidylglycerophosphate (PGP). Sixth, phosphatidylglycerophosphatase and protein-tyrosine phosphatase dephosphorylates PGP to form phosphatidylglycerol (PG). Last, cardiolipin synthase catalyzes the synthesis of cardiolipin by transferring a phosphatidyl group from a second CDP-diacylglycerol to PG.

Steps
1. NADH + Dihydroxyacetone phosphate + Hydrogen Ion => NAD + Glycerol 3-phosphate; enzyme: Glycerol-3-phosphate dehydrogenase [NAD(+)], cytoplasmic (gpdh-2)
2. Tetradecanoyl-CoA + Glycerol 3-phosphate => Coenzyme A + LPA(14:0/0:0); enzyme: Probable glycerol-3-phosphate acyltransferase, mitochondrial (acl-6)
3. Dihomo-gamma-Linolenoyl-CoA + LPA(14:0/0:0) => Coenzyme A + PA(14:0/20:3(8Z,11Z,14Z)); enzyme: Putative 1-acyl-sn-glycerol-3-phosphate acyltransferase acl-1 (acl-1)
4. Transport: PA(14:0/20:3(8Z,11Z,14Z)) [Mitochondrial Outer Membrane] => PA(14:0/20:3(8Z,11Z,14Z)) [Mitochondrial Inner Membrane]
5. Cytidine triphosphate + PA(14:0/20:3(8Z,11Z,14Z)) => CDP-DG(14:0/20:3(8Z,11Z,14Z)) + Pyrophosphate; enzyme: Phosphatidate cytidylyltransferase (cdgs-1); EC 2.7.7.41
6. CDP-DG(14:0/20:3(8Z,11Z,14Z)) + Glycerol 3-phosphate => Cytidine monophosphate + PGP(14:0/20:3(8Z,11Z,14Z)); enzyme: CDP-diacylglycerol--glycerol-3-phosphate 3-phosphatidyltransferase (pgs-1); EC 2.7.8.5
7. Water + PGP(14:0/20:3(8Z,11Z,14Z)) => PG(14:0/20:3(8Z,11Z,14Z)) + Phosphate; enzyme: Uncharacterized protein (F13D11.3)
8. PG(14:0/20:3(8Z,11Z,14Z)) + CDP-DG(20:4(8Z,11Z,14Z,17Z)/20:5(5Z,8Z,11Z,14Z,17Z)) => Cytidine monophosphate + CL(14:0/20:3(8Z,11Z,14Z)/20:4(8Z,11Z,14Z,17Z)/20:5(5Z,8Z,11Z,14Z,17Z)); enzyme: Probable cardiolipin synthase (CMP-forming) (crls-1)

Linked pathways
Glycolysis via Dihydroxyacetone phosphate

Proteins
Probable glycerol-3-phosphate dehydrogenase 2 (gpdh-2, P34517); Probable cardiolipin synthase (CMP-forming) (crls-1, O01916); Uncharacterized protein (F13D11.3, Q19388); CDP-diacylglycerol--glycerol-3-phosphate 3-phosphatidyltransferase (pgs-1, Q9BL79); Phosphatidate cytidylyltransferase (cdgs-1, P53439); Putative 1-acyl-sn-glycerol-3-phosphate acyltransferase acl-1 (acl-1, Q93841); Probable glycerol-3-phosphate acyltransferase, mitochondrial (acl-6, Q22949)

Metabolites
CDP-DG(14:0/20:3(8Z,11Z,14Z)); CDP-DG(20:4(8Z,11Z,14Z,17Z)/20:5(5Z,8Z,11Z,14Z,17Z)); CL(14:0/20:3(8Z,11Z,14Z)/20:4(8Z,11Z,14Z,17Z)/20:5(5Z,8Z,11Z,14Z,17Z)); Coenzyme A; Cytidine monophosphate; Cytidine triphosphate; Dihomo-gamma-Linolenoyl-CoA; Dihydroxyacetone phosphate; Glycerol 3-phosphate; Hydrogen Ion; LPA(14:0/0:0); NAD; NADH; PA(14:0/20:3(8Z,11Z,14Z)); PG(14:0/20:3(8Z,11Z,14Z)); PGP(14:0/20:3(8Z,11Z,14Z)); Phosphate; Pyrophosphate; Tetradecanoyl-CoA; Water